Organism: Saccharomyces cerevisiae S288C
Source: YMDB

Reactions of these enzymes among the pathway's metabolites:
1. DG(14:0/15:0/0:0) + Cytidine triphosphate => PA(14:0/15:0) + Hydrogen Ion + CDP; enzyme: CTP-dependent diacylglycerol kinase 1 (DGK1)
2. PA(14:0/15:0) + Water => DG(14:0/15:0/0:0) + Phosphate; enzyme: Phosphatidic acid phosphohydrolase 1 (PAH1)
3. DG(14:0/15:0/0:0) + water => hydron + Palmitic acid + MG(14:1(9Z)/0:0/0:0); enzyme: Lipase 3 (TGL3)
4. MG(14:1(9Z)/0:0/0:0) + water => Palmitic acid + hydron + Glycerol; enzyme: Monoglyceride lipase (YJU3)

Proteins:
Diacylglycerol O-acyltransferase 1 (DGA1, YOR245C, Q08650); Probable 1-acyl-sn-glycerol-3-phosphate acyltransferase (SLC1, YDL052C, P33333); Glycerol-3-phosphate O-acyltransferase 1 (GPT1, YBL011W, P32784); Glycerol-3-phosphate O-acyltransferase 2 (GPT2, YKR067W, P36148); Lysophospholipid acyltransferase (ALE1, YOR175C, Q08548); CTP-dependent diacylglycerol kinase 1 (DGK1, YOR311C, Q12382); Sterol esterase TGL1 (TGL1, YKL140W, P34163); Lipase 2 (TGL2, YDR058C, P54857); Lipase 3 (TGL3, YMR313C, P40308); Lipase 5 (TGL5, YOR081C, Q12043); Lipase 4 (TGL4, YKR089C, P36165); Monoglyceride lipase (YJU3, YKL094W, P28321); Phosphatidic acid phosphohydrolase 1 (PAH1, YMR165C, P32567); Lysophosphatidic acid:oleoyl-CoA acyltransferase 1 (LOA1, YPR139C, Q06508)

Metabolites:
Coenzyme A; CDP; Palmitic acid; Glycerol 3-phosphate; Cytidine triphosphate; Glycerol; cerotic acid; hydron; water; phosphate; PA(16:0/16:1(9Z)); DG(14:0/15:0/0:0); LPA(14:0/0:0); PA(14:0/15:0); TG(14:0/14:1(9Z)/15:0); MG(14:1(9Z)/0:0/0:0)

Pathway: Triacylglycerol metabolism TG(14:0/14:1(9Z)/15:0) (PW007641)